Oxford Tomato Core Model (cropsinsilico/ODE_FBA_Photosynthesis2021): chlorophyll cycle
Organism: an organism or community that the file does not name
7 reactions.

1. RXN-7676:Chlorophyllide-a oxygenase, EC 1.13.12.14
   OXYGEN-MOLECULE + CHLOROPHYLLIDE-A + NADPH + H+ -> NADP + CPD-7015 + H2O  (plastid)

2. RXN-7677:Chlorophyllide-a oxygenase, EC 1.13.12.14
   OXYGEN-MOLECULE + H+ + NADPH + CPD-7015 -> 2 H2O + NADP + CPD-7014  (plastid)

3. RXN-7674:NIL
   0.8 PHYTYL-PYROPHOSPHATE + CPD-7014 + 0.2 aPHYTYL-PYROPHOSPHATE_p -> 0.45 bPPI + CHLOROPHYLL-B + 0.55 PPi + 0.65 H+  (plastid)

4. RXN-7678:NIL, EC 1.1.1.294
   CHLOROPHYLL-B + NADH + H+ -> NAD + CPD-7016  (plastid)

5. RXN-7679:NIL
   2 Reduced_ferredoxins + CPD-7016 + 2 H+ -> H2O + CHLOROPHYLL-A + 2 Oxidized_ferredoxins  (plastid)

6. RXN1F-66:NIL, EC 2.5.1.62
   0.8 PHYTYL-PYROPHOSPHATE + CHLOROPHYLLIDE-A + 0.2 aPHYTYL-PYROPHOSPHATE_p <-> CHLOROPHYLL-A + 0.55 PPi + 0.65 H+ + 0.45 bPPI  (plastid)

7. RXN-7678:NIL, EC 1.1.1.294
   CHLOROPHYLL-B + H+ + NADPH -> CPD-7016 + NADP  (plastid)